A KEGG organism pathway
Organism: Enterobacter sp. HNDS-6 (Prokaryotes > Bacteria > Enterobacteria > Enterobacter)
Genes are placed on KEGG's reference pathway by orthology. The organism may not use every step.
Only part of this genome's gene assignments is listed here.

Reactions:
3-Oxo-OPC8-CoA => OPC6-CoA. OPC6-CoA + Acetyl-CoA <=> CoA + 3-Oxo-OPC8-CoA (R07891, EC 2.3.1.16). Catalysed by acetyl-CoA acyltransferase: fadI (ABFI50_02705), fadA (ABFI50_08050).
3-Oxo-OPC6-CoA => OPC4-CoA. OPC4-CoA + Acetyl-CoA <=> CoA + 3-Oxo-OPC6-CoA (R07895, EC 2.3.1.16). Catalysed by acetyl-CoA acyltransferase: fadI, fadA.
3-Oxo-OPC4-CoA => (+)-7-Isojasmonic acid CoA. (+)-7-Isojasmonic acid CoA + Acetyl-CoA <=> CoA + 3-Oxo-OPC4-CoA (R07899, EC 2.3.1.16). Catalysed by acetyl-CoA acyltransferase: fadI, fadA.
Phosphatidylcholine => (9Z,12Z,15Z)-Octadecatrienoic acid. Phosphatidylcholine + H2O <=> 1-Acyl-sn-glycero-3-phosphocholine + (9Z,12Z,15Z)-Octadecatrienoic acid (R07859, EC 3.1.1.4). Catalysed by phospholipase A1/A2: pldA (ABFI50_08200).
Phosphatidylcholine => (9Z,12Z,15Z)-Octadecatrienoic acid. Phosphatidylcholine + H2O <=> 2-Acyl-sn-glycero-3-phosphocholine + (9Z,12Z,15Z)-Octadecatrienoic acid (R07860, EC 3.1.1.32). Catalysed by phospholipase A1/A2: pldA.

This pathway is alpha-Linolenic acid metabolism - Enterobacter sp. HNDS-6.
KEGG pathway enth00592
Class: Metabolism > Lipid metabolism
